# Cardiolipin Biosynthesis CL(10:0/14:1(9Z)/16:0/26:0) (SMP0003776, PW004574)

Organism: Saccharomyces cerevisiae
Category: Metabolic

## Reactions and transport
1. Hydrogen Ion + Glycerone phosphate + NADPH => NADP + Glycerol 3-phosphate
2. (2E)-Hexadecenoyl-CoA + Glycerol 3-phosphate => Coenzyme A + 1-palmitoylglycerol 3-phosphate; catalyst: Glycerol-3-phosphate O-acyltransferase (GPT2, SCT1)
3. Palmityl-CoA + 1-palmitoylglycerol 3-phosphate => Coenzyme A + PA(10:0/14:1(9Z)); catalyst: oleoyl-CoA: lysophosphatidate acyltransferase (LOA1, ALE1, TGL4, SLC1, TGL5)
4. Transport: PA(10:0/14:1(9Z)) [Endoplasmic Reticulum] => PA(10:0/14:1(9Z)) [Mitochondrial Outer Membrane]; transporter: ERMES COMPLEX (MMM1, MDM12, MDM10, MDM34)
5. Transport: PA(10:0/14:1(9Z)) [Mitochondrial Outer Membrane] => PA(10:0/14:1(9Z)) [Inner Membrane]; transporter: Ups1/Mdm35p heterodimer (UPS1, MDM35)
6. Cytidine triphosphate + PA(10:0/14:1(9Z)) + Hydrogen Ion => CDP-DG(10:0/14:1(9Z)) + Pyrophosphate; catalyst: Phosphatidate cytidylyltransferase (CDS1, TAM41); EC 2.7.7.41
7. CDP-DG(10:0/14:1(9Z)) + Glycerol 3-phosphate => Cytidine monophosphate + PGP(16:0/16:0) + Hydrogen Ion; catalyst: CDP-diacylglycerol--glycerol-3-phosphate 3-phosphatidyltransferase (PGS1); EC 2.7.8.5
8. Water + PGP(16:0/16:0) => PG(16:0/16:0) + Phosphate; catalyst: Phosphatidylglycerophosphatase GEP4, mitochondrial (GEP4); EC 3.1.3.27
9. PG(16:0/16:0) + CDP-DG(16:0/26:0) => Cytidine monophosphate + CL(10:0/14:1(9Z)/16:0/26:0) + Hydrogen Ion; catalyst: Cardiolipin synthase (CMP-forming) (CRD1); EC 2.7.8.41
10. CL(10:0/14:1(9Z)/16:0/26:0) => CL(10:0/14:1(9Z)/16:0/26:0) (the change is not specified)
11. CL(10:0/14:1(9Z)/16:0/26:0) => 1-MLCL(0:0/10:0/14:1(9Z)/16:0); catalyst: lipase Cldp1 (CENPK1137D_3078)
12. 1-MLCL(0:0/10:0/14:1(9Z)/16:0) => 2-MLCL(10:0/14:1(9Z)/16:0/0:0)
13. 2-MLCL(10:0/14:1(9Z)/16:0/0:0) => 2-MLCL(10:0/14:1(9Z)/16:0/0:0) (the change is not specified)
14. 2-MLCL(10:0/14:1(9Z)/16:0/0:0) => CL(10:0/14:1(9Z)/16:0/26:0); catalyst: transacylase Taz1p (CENPK1137D_1833)

## Proteins
Glycerol-3-phosphate O-acyltransferase 2 (GPT2, P36148); Glycerol-3-phosphate O-acyltransferase 1 (SCT1, P32784); acyl-CoA:lyso-phospholipid acyltransferase (ALE1, Q08548); Probable 1-acyl-sn-glycerol-3-phosphate acyltransferase (SLC1, P33333); Lipase 4 (TGL4, P36165); Lysophosphatidic acid:oleoyl-CoA acyltransferase 1 (LOA1, Q06508); Lipase 5 (TGL5, Q12043); CDP-diacylglycerol--glycerol-3-phosphate 3-phosphatidyltransferase (PGS1, P25578); Phosphatidate cytidylyltransferase, mitochondrial (TAM41, P53230); Phosphatidylglycerophosphatase GEP4, mitochondrial (GEP4, P38812); Protein UPS1, mitochondrial (UPS1, Q05776); Mitochondrial distribution and morphology protein 34 (MDM34, P53083); Phosphatidate cytidylyltransferase (CDS1, P38221); Mitochondrial distribution and morphology protein 35 (MDM35, O60200); Maintenance of mitochondrial morphology protein 1 (MMM1, P41800); Mitochondrial distribution and morphology protein 10 (MDM10, P18409); Mitochondrial distribution and morphology protein 12 (MDM12, Q92328); Cardiolipin synthase (CMP-forming) (CRD1, Q07560); lipase Cldp1 (CENPK1137D_3078, N1P9W4); transacylase Taz1p (CENPK1137D_1833, N1NWI7)

## Metabolites
(2E)-Hexadecenoyl-CoA; 1-MLCL(0:0/10:0/14:1(9Z)/16:0); 1-palmitoylglycerol 3-phosphate; 2-MLCL(10:0/14:1(9Z)/16:0/0:0); CDP-DG(10:0/14:1(9Z)); CDP-DG(16:0/26:0); CL(10:0/14:1(9Z)/16:0/26:0); Coenzyme A; Cytidine monophosphate; Cytidine triphosphate; Glycerol 3-phosphate; Glycerone phosphate; Hydrogen Ion; NADP; NADPH; PA(10:0/14:1(9Z)); PG(16:0/16:0); PGP(16:0/16:0); Palmityl-CoA; Phosphate; Pyrophosphate; Water

## Description
The biosynthesis of cardiolipin (CL) begins in the endoplasmic reticulum. Glycerone phosphate interacts with an NADPH resulting in the release of NADP and glycerol 3-phosphate. Glycerol 3-phosphate reacts with glycerol-3-phosphate O-acyltransferase resulting in the release of 1-acyl-sn-glycerol 3-phosphate (lysophosphatidic acid or LysoPA). The resulting compound reacts with an acyl-CoA via lysophosphatidate acyltransferase, resulting in the release of a phosphatidic acid (PA or 1,2-diacyl-sn-glycerol 3-phosphate). Phosphatidic acid is transported to the mitochondrial outer membrane. Once in, it gets transported into the mitochondrial inner membrane. The phosphatidic acid reacts with cytidine triphosphate through a phosphatidate cytidyltransferase resulting in the release of a CDP-diacylglycerol (CDP-DG). The resulting compound reacts with a glycerol 3-phosphate through a CDP-diacylglycerol-glycerol-3-phosphate 3-phosphatidyltransferase resulting in the release of cytidine monophosphate and phosphatidylglycerophosphate (PGP). PGP reacts with phosphatidylglycerophosphatase GEP4 resulting in the release of phosphatidylglycerol (PG). PG reacts with a CDP-DG through a cardiolipin synthase resulting in the release of CL and cytidine monophosphate. Cardiolipin remodelling begins with the removal of an acyl chain to form 1-monolysocardiolipin (1-MLCL) via the lipase Cld1p. This is followed by the enzyme Taz1p transferring an acyl chain from a phospholipid (e.g. phosphatidylcholine) to reform cardiolipin.